AGORA2 Escherichia coli KTE207: Galactose metabolism
Organism: Escherichia coli KTE207
15 reactions and 22 genes.

1. galactose-6-phosphate isomerase, EC 5.3.1.26
   6-Phospho-D-galactose <-> D-Tagatose 6-phosphate  (cytosol)
   Genes: A15O_RS19515 or WP_000151721.1

2. Galactitol-1-phosphate dehydrogenase, EC 1.1.1.251
   Galactitol 1-phosphate + NAD+ <-> H+ + NADH + D-Tagatose 6-phosphate  (cytosol)
   Genes: (A15O_RS09105 or WP_000844241.1) or (A15O_RS09105 or WP_000844241.1)

3. galactonate dehydratase, EC 4.2.1.6
   D-Galactonate -> 2-Dehydro-3-deoxy-D-galactonate + H2O  (cytosol)
   Genes: A15O_RS00865 or A15O_RS00865

4. 2-dehydro-3-deoxygalactonokinase, EC 2.7.1.58
   2-Dehydro-3-deoxy-D-galactonate + ATP -> 2-Dehydro-3-deoxy-D-galactonate 6-phosphate + ADP + H+  (cytosol)
   Genes: A15O_RS00100 or A15O_RS00855

5. 2-dehydro-3-deoxy-6-phosphogalactonate aldolase, EC 4.1.2.21
   2-Dehydro-3-deoxy-D-galactonate 6-phosphate <-> Glyceraldehyde 3-phosphate + Pyruvate  (cytosol)
   Genes: (A15O_RS00860 or A15O_RS00105) or A15O_RS03975

6. Tagatose-bisphosphate aldolase, EC 4.1.2.40
   D-Tagatose 1,6-biphosphate <-> Dihydroxyacetone phosphate + Glyceraldehyde 3-phosphate  (cytosol)
   Genes: A15O_RS03615

7. galactitol-1-phosphate:NAD+ oxidoreductase
   Galactitol 1-phosphate + NAD+ <-> L-Tagatose 6-phosphate + NADH  (cytosol)
   Genes: A15O_RS09105 or WP_000844241.1

8. 3-Ketolactose galactohydrolase
   3-Ketolactose + H2O <-> 3-Keto-beta-D-galactose + beta D-glucose  (cytosol)
   Genes: A15O_RS17825

9. b-galactosidase, EC 3.2.1.23
   H2O + Lactose -> D-Galactose + D-glucose  (cytosol)
   Genes: A15O_RS17825 or A15O_RS17825

10. Galactokinase, EC 2.7.1.6
   ATP + D-Galactose -> ADP + D-galactopyranose 1-phosphate + H+  (cytosol)
   Genes: WP_000053414.1 or A15O_RS16095

11. Galactose-1-Phosphate Uridylyltransferase, EC 2.7.7.10, 2.7.7.64
   D-galactopyranose 1-phosphate + H+ + UTP <-> Diphosphate + UDP-D-galactose(2-)  (cytosol)
   Genes: WP_000191521.1 or A15O_RS16090

12. UDPglucose 4-Epimerase, EC 5.1.3.2
   UDPglucose <-> UDP-D-galactose(2-)  (cytosol)
   Genes: WP_001265443.1 or A15O_RS16085

13. UDPglucose-Hexose-1-Phosphate Uridylyltransferase, EC 2.7.7.12
   D-galactopyranose 1-phosphate + UDPglucose <-> D-Glucose 1-phosphate + UDP-D-galactose(2-)  (cytosol)

14. UTP-Glucose-1-Phosphate Uridylyltransferase, EC 2.7.7.9
   D-Glucose 1-phosphate + H+ + UTP <-> Diphosphate + UDPglucose  (cytosol)
   Genes: WP_000718995.1 or A15O_RS13125 or A15O_RS09315

15. 1,4-Lactone hydroxyacylhydrolase
   1,4-Lactone + H2O <-> 4-Hydroxyacid + H+  (cytosol)
   Genes: WP_000635528.1